One subsystem of akk_GCF_018847155.1 (Zhangjyfree/fast-mic-manuscript), a genome-scale metabolic model of an organism or community that the file does not name: 9 reactions and 1 gene.

1. (3R)-3-Hydroxyacyl-CoA:NADP+ oxidoreductase, EC 1.1.1.36
   NADP + (R)-3-Hydroxyacyl-CoA <=> H+ + NADPH + 3-Oxoacyl-CoA  (cytosol)
   Genes: NZ_CP072024_1_730

2. 3_Hydroxybutyryl_CoA_reductase, EC 1.1.1.36
   NAD + M_3_Hydroxybutyryl_CoA <=> 2 H+ + NADH + Acetoacetyl-CoA  (cytosol)
   Genes: NZ_CP072024_1_730

3. (R)-3-Hydroxybutanoyl-CoA:NADP+ oxidoreductase, EC 1.1.1.36
   H+ + NADPH + Acetoacetyl-CoA => NADP + (R)-3-Hydroxybutanoyl-CoA  (cytosol)
   Genes: NZ_CP072024_1_730

4. (S)-3-Hydroxybutanoyl-CoA:NADP+ oxidoreductase, EC 1.1.1.36
   2 H+ + NADPH + Acetoacetyl-CoA => NADP + 3-Hydroxybutanoyl-CoA  (cytosol)
   Genes: NZ_CP072024_1_730

5. (3R)-3-Hydroxyacyl-CoA:NADP+ oxidoreductase, EC 1.1.1.36
   H+ + NADPH + 3-Oxodecanoyl-CoA <=> NADP + (R)-Hydroxydecanoyl-CoA  (cytosol)
   Genes: NZ_CP072024_1_730

6. (R)-Hydroxyacyl-CoA:NADP oxidoreductase, EC 1.1.1.36
   H+ + NADPH + 3-Oxododecanoyl-CoA <=> NADP + (R)-3-Hydroxydodecanoyl-CoA  (cytosol)
   Genes: NZ_CP072024_1_730

7. (3R)-3-Hydroxyacyl-CoA:NADP+ oxidoreductase, EC 1.1.1.36
   H+ + NADPH + 3-Oxotetradecanoyl-CoA <=> NADP + (R)-3-hydroxytetradecanoyl-coa  (cytosol)
   Genes: NZ_CP072024_1_730

8. (3R)-3-Hydroxyacyl-CoA:NADP+ oxidoreductase, EC 1.1.1.36
   H+ + NADPH + 3-Oxohexanoyl-CoA <=> NADP + (R)-Hydroxyhexanoyl-CoA  (cytosol)
   Genes: NZ_CP072024_1_730

9. (3R)-3-Hydroxyacyl-CoA:NADP+ oxidoreductase, EC 1.1.1.36
   H+ + NADPH + 3-Oxooctanoyl-CoA <=> NADP + (R)-Hydroxyoctanoyl-CoA  (cytosol)
   Genes: NZ_CP072024_1_730

Subsystem: PWY-8425